Nucleotide Salvage Pathway in an organism or community that the file does not name
Subsystem of Methylacidiphylum fumariolicum Pic - GEMv1.0.2 (cristalzucsd/Methylacidiphilum_fumariolicum), a genome-scale metabolic model of an organism or community that the file does not name. It holds 49 reactions and 28 genes.
The model file names no subsystems; reactions are grouped by the subsystem or pathway that their identifiers have in BiGG, VMH, KEGG or MetaCyc, so a group may be only a fragment of its pathway.

- GTP + H2O → GDP + H+ + phosphate in the cytosol. Nucleoside-triphosphatase (GTP) (EC 3.6.1.-, 3.6.1.15, 3.6.5.1, 3.6.5.2, 3.6.5.3, 3.6.5.4, 3.6.5.5, 3.6.5.6), encoded by obgE or der or hflX. Rhea 19670; KEGG R00335; MetaNetX MNXR188537.
- phosphate + thymidine ⇌ 2-deoxy-alpha-D-ribose 1-phosphate + thymine in the cytosol. Thymidine phosphorylase (EC 2.4.2.2, 2.4.2.4), encoded by KZZ20_RS06225. Rhea 16040; KEGG R01570; MetaNetX MNXR146568.
- 2'-deoxyuridine + phosphate ⇌ 2-deoxy-alpha-D-ribose 1-phosphate + uracil in the cytosol. Deoxyuridine phosphorylase (EC 2.4.2.2, 2.4.2.3), no gene assigned. Rhea 22827; KEGG R02484; MetaNetX MNXR153408.
- NADH + H+ + uracil → 5,6-dihydrouracil + NAD+ in the cytosol. Dihydrouracil dehydrogenase (NAD) (EC 1.3.1.1), encoded by preA. Rhea 20192; KEGG R00977.
- 5-phospho-alpha-D-ribose 1-diphosphate + uracil → diphosphate + UMP in the cytosol. Uracil phosphoribosyltransferase (EC 2.4.2.9), encoded by upp. Rhea 13017; KEGG R00966; MetaNetX MNXR188980.
- ATP + UMP → ADP + UDP in the cytosol. UMP kinase (EC 2.7.4.14, 2.7.4.22), encoded by pyrH. Rhea 24401; KEGG R00158; MetaNetX MNXR188974.
- H2O + UMP → phosphate + uridine in the cytosol. 5'-nucleotidase (UMP) (EC 3.1.3.5), no gene assigned. Rhea 29360.0; KEGG R00963; MetaNetX NXR102032.
- phosphate + uridine ⇌ alpha-D-ribose-1-phosphate + uracil in the cytosol. Pyrimidine-nucleoside phosphorylase (uracil) (EC 2.4.2.2, 2.4.2.3), encoded by KZZ20_RS06225. Rhea 24391; KEGG R01876; MetaNetX MNXR133772.
- inosine + phosphate ⇌ hypoxanthine + alpha-D-ribose-1-phosphate in the cytosol. Purine-nucleoside phosphorylase (Inosine) (EC 2.4.2.1), encoded by KZZ20_RS06225. Rhea 27649; KEGG R01863; MetaNetX MNXR132656.
- hypoxanthine + 5-phospho-alpha-D-ribose 1-diphosphate ⇌ IMP + diphosphate in the cytosol. Hypoxanthine phosphoribosyltransferase (Hypoxanthine) (EC 2.4.2.8), encoded by hpt. Rhea 17973; KEGG R01132; MetaNetX MNXR145269.
- ITP + H2O ⇌ IMP + diphosphate + H+ in the cytosol. Nucleoside triphosphate pyrophosphorylase (itp) (EC 3.6.1.66), encoded by KZZ20_RS08515. Rhea 29400; KEGG R00720; MetaNetX MNXR188549.
- adenosine + phosphate ⇌ adenine + alpha-D-ribose-1-phosphate in the cytosol. Purine-nucleoside phosphorylase (Adenosine) (EC 2.4.2.1), encoded by KZZ20_RS06225. Rhea 27645; KEGG R01561; MetaNetX MNXR133777.
- adenine + 5-phospho-alpha-D-ribose 1-diphosphate → AMP + diphosphate in the cytosol. Adenine phosphoribosyltransferase (EC 2.4.2.7), encoded by KZZ20_RS00910. Rhea 16609; KEGG R00190; MetaNetX MNXR190607.
- cytidine + H+ + H2O ⇌ ammonium + uridine in the cytosol. Cytidine deaminase (EC 3.5.4.5), encoded by KZZ20_RS10395 or KZZ20_RS00530 or KZZ20_RS05155. Rhea 16069; KEGG R01878; MetaNetX MNXR190856.
- ADP + a reduced thioredoxin → dADP + an oxidized thioredoxin + H2O in the cytosol. Ribonucleoside-diphosphate reductase (ADP) (EC 1.17.4.1), encoded by KZZ20_RS08680 or KZZ20_RS08675. Rhea 28036; KEGG R02017; MetaNetX MNXR146316.
- ATP + dADP → ADP + dATP in the cytosol. Nucleoside-diphosphate kinase (ATP:dADP) (EC 2.7.4.6), encoded by KZZ20_RS09345. Rhea 27675; KEGG R01137; MetaNetX MNXR101940.
- GDP + a reduced thioredoxin → dGDP + an oxidized thioredoxin + H2O in the cytosol. Ribonucleoside-diphosphate reductase (GDP) (EC 1.17.4.1), encoded by KZZ20_RS08680 or KZZ20_RS08675. Rhea 28032; KEGG R02019; MetaNetX MNXR146322.
- ATP + dGDP → ADP + dGTP in the cytosol. Nucleoside-diphosphate kinase (ATP:dGDP) (EC 2.7.4.6), encoded by KZZ20_RS09345. Rhea 27691; KEGG R01857; MetaNetX MNXR96118.
- a reduced thioredoxin + UDP → dUDP + an oxidized thioredoxin + H2O in the cytosol. Ribonucleoside-diphosphate reductase (UDP) (EC 1.17.4.1), encoded by KZZ20_RS08680 or KZZ20_RS08675. Rhea 28028; KEGG R02018; MetaNetX MNXR146334.
- ATP + dUDP → ADP + dUTP in the cytosol. Nucleoside-diphosphate kinase (ATP:dUDP) (EC 2.7.4.6), encoded by KZZ20_RS09345. Rhea 28583; KEGG R02331; MetaNetX MNXR101938.
- dUTP + H2O ⇌ dUMP + diphosphate + H+ in the cytosol. DUTP diphosphatase (EC 3.6.1.23, 3.6.1.9), encoded by KZZ20_RS00210 or mazG. Rhea 10249; KEGG R02100; MetaNetX MNXR97822.
- dUMP + 5,10-methylenetetrahydrofolate mono-L-glutamate ⇌ a 7,8-dihydrofolate + dTMP in the cytosol. Thymidylate synthase (EC 2.1.1.45), encoded by KZZ20_RS04930. Rhea 12105; KEGG R02101; MetaNetX MNXR123914.
- ATP + dTMP ⇌ ADP + dTDP in the cytosol. DTMP kinase (EC 2.7.4.12, 2.7.4.13, 2.7.4.9), encoded by tmk. Rhea 13518; KEGG R02094; MetaNetX MNXR97804.
- ATP + dTDP ⇌ ADP + dTTP in the cytosol. Nucleoside-diphosphate kinase (ATP:dTDP) (EC 2.7.4.6), encoded by KZZ20_RS09345. Rhea 27683; KEGG R02093; MetaNetX MNXR101937.
- ATP + GDP → ADP + GTP in the cytosol. Nucleoside-diphosphate kinase (ATP:GDP) (EC 2.7.4.6), encoded by KZZ20_RS09345. Rhea 27687; KEGG R00330; MetaNetX MNXR190718.
- ATP + UDP → ADP + UTP in the cytosol. Nucleoside-diphosphate kinase (ATP:UDP) (EC 2.7.4.6), encoded by KZZ20_RS09345. Rhea 25099; KEGG R00156; MetaNetX MNXR101938.
- a reduced thioredoxin + UTP → dUTP + an oxidized thioredoxin + H2O in the cytosol. Ribonucleoside triphosphate reductase  UTP (EC 1.17.4.2), encoded by KZZ20_RS03465. MetaNetX MNXR193003.
- GDP + phosphoenolpyruvate + H+ → GTP + pyruvate in the cytosol. Pyruvate kinase(3) (EC 2.7.1.40), encoded by KZZ20_RS00045 or pyk. Rhea 30298; KEGG R00430; MetaNetX MNXR188179.
- ATP + a reduced thioredoxin → dATP + an oxidized thioredoxin + H2O in the cytosol. Ribonucleoside triphosphate reductase  ATP (EC 1.17.4.2), encoded by KZZ20_RS03465. KEGG R02014; MetaNetX MNXR193000.
- GTP + a reduced thioredoxin → dGTP + an oxidized thioredoxin + H2O in the cytosol. Ribonucleoside triphosphate reductase  GTP (EC 1.17.4.2), encoded by KZZ20_RS03465. KEGG R02020; MetaNetX MNXR193001.
- ATP + CMP ⇌ ADP + CDP in the cytosol. Cytidylate kinase (CMP) (EC 2.7.4.14, 2.7.4.25), no gene assigned. Rhea 11600; KEGG R00512; MetaNetX MNXR190870.
- CDP + a reduced thioredoxin → dCDP + an oxidized thioredoxin + H2O in the cytosol. Ribonucleoside-diphosphate reductase (CDP) (EC 1.17.4.1), encoded by KZZ20_RS08675 or KZZ20_RS08680. Rhea 28040; KEGG R02024; MetaNetX MNXR146328.
- ATP + dCDP → ADP + dCTP in the cytosol. Nucleoside-diphosphate kinase (ATP:dCDP) (EC 2.7.4.6), encoded by KZZ20_RS09345. Rhea 27679; KEGG R02326; MetaNetX MNXR101939.
- dCTP + H+ + H2O → ammonium + dUTP in the cytosol. DCTP deaminase (EC 3.5.4.13), encoded by dcd. Rhea 22681; KEGG R02325; MetaNetX MNXR155694.
- dCTP + H2O → dCMP + diphosphate + H+ in the cytosol. Nucleoside triphosphate pyrophosphorylase (dctp) (EC 3.6.1.12, 3.6.1.65, 3.6.1.9), encoded by mazG. Rhea 22637; KEGG R01668; MetaNetX MNXR97203.
- dCMP + H2O ⇌ 2'-deoxycytidine + phosphate in the cytosol. 5'-nucleotidase (dCMP) (EC 3.1.3.89), no gene assigned.
- 2'-deoxycytidine + H+ + H2O → ammonium + 2'-deoxyuridine in the cytosol. Deoxycytidine deaminase (EC 3.5.4.5), encoded by KZZ20_RS10395 or KZZ20_RS00530 or KZZ20_RS05155. Rhea 13434; KEGG R02485; MetaNetX MNXR97207.
- ATP + CDP → ADP + CTP in the cytosol. Nucleoside-diphosphate kinase (ATP:CDP) (EC 2.7.4.6), encoded by KZZ20_RS09345. Rhea 25238; KEGG R00570; MetaNetX MNXR101939.
- CTP + a reduced thioredoxin → dCTP + an oxidized thioredoxin + H2O in the cytosol. Ribonucleoside triphosphate reductase  CTP (EC 1.17.4.2), encoded by KZZ20_RS03465. MetaNetX MNXR193002.
- dITP + H2O ⇌ dIMP + diphosphate + H+ in the cytosol. Nucleoside triphosphate pyrophosphorylase (ditp) (EC 3.6.1.66), encoded by KZZ20_RS08515. Rhea 28343; KEGG R03531; MetaNetX MNXR145805.
- AMP + ATP ⇌ 2 ADP in the cytosol. Adenylate kinase (EC 2.7.4.3), encoded by KZZ20_RS02810. Rhea 12973; KEGG R00127; MetaNetX MNXR95450.
- adenosine + H+ + H2O → ammonium + inosine in the cytosol. Adenosine deaminase (EC 3.5.4.4), encoded by KZZ20_RS03680. Rhea 24408; KEGG R01560; MetaNetX MNXR190575.
- ATP + beta-nicotinate D-ribonucleotide + H+ → nicotinate adenine dinucleotide + diphosphate in the cytosol. Nicotinate-nucleotide adenylyltransferase (EC 2.7.7.18), encoded by nadD. Rhea 22861; KEGG R03005; MetaNetX MNXR188513.
- guanosine + phosphate → guanine + alpha-D-ribose-1-phosphate in the cytosol. Purine-nucleoside phosphorylase (Guanosine) (EC 2.4.2.1, 2.4.2.15), encoded by KZZ20_RS06225. Rhea 13236; KEGG R02147; MetaNetX MNXR146175.
- guanine + 5-phospho-alpha-D-ribose 1-diphosphate ⇌ GMP + diphosphate in the cytosol. Guanine phosphoribosyltransferase (EC 2.4.2.8), encoded by hpt. Rhea 25427; KEGG R01229; MetaNetX MNXR145113.
- ATP + GMP ⇌ ADP + GDP in the cytosol. Guanylate kinase (GMP:ATP) (EC 2.7.4.8), encoded by gmk. Rhea 20780; KEGG R00332; MetaNetX MNXR188119.
- 2'-deoxyadenosine + H+ + H2O ⇌ ammonium + 2'-deoxyinosine in the cytosol. Deoxyadenosine deaminase (EC 3.5.4.4), encoded by KZZ20_RS03680. Rhea 28190; KEGG R02556; MetaNetX MNXR97076.
- phosphate + xanthosine → alpha-D-ribose-1-phosphate + xanthine in the cytosol. Purine-nucleoside phosphorylase (Xanthosine) (EC 2.4.2.1), encoded by KZZ20_RS06225. Rhea 27639; KEGG R02297; MetaNetX MNXR188726.
- carbamate + 2 H+ → CO2 + ammonium in the cytosol. Carbamate deaminase (EC 3.5.1.110, 4.2.1.104), no gene assigned. Rhea 15649.0; KEGG R07316; MetaNetX MNXR96481.

Genes: gmk, KZZ20_RS06225, dcd, obgE, der, hflX, KZZ20_RS00210, mazG, KZZ20_RS08675, KZZ20_RS08680, tmk, KZZ20_RS09345, hpt, KZZ20_RS00045, pyk, KZZ20_RS03465, KZZ20_RS08515, KZZ20_RS02810, pyrH, preA, KZZ20_RS03680, KZZ20_RS00910, nadD, upp, KZZ20_RS04930, KZZ20_RS10395, KZZ20_RS00530, KZZ20_RS05155